One subsystem of output_orthofinder_from_ec042 (PaulineGHG/aucomana), a genome-scale metabolic model of an organism or community that the file does not name: 3 reactions and 3 genes.

1. bifunctional adenosylcobalamin biosynthesis protein [includes adenosylcobinamide kinase; adenosylcobinamide-phosphate guanylyltransferase]
   H+ + adenosyl-cobinamide phosphate + GTP => adenosylcobinamide-GDP + diphosphate  (cytosol)
   Genes: EcHS_A2116

2. ethanolamine utilization cobalamin adenosyltransferase
   2 ATP + 2 [corrinoid adenosyltranferase]-cob(I)inamide => 2 adenosylcobinamide + 2 triphosphate + 2 a  (cytosol)
   Genes: (EcHS_A2588) or (EcHS_A1379) or (EcHS_A1379)

3. ethanolamine utilization cobalamin adenosyltransferase
   cob(II)inamide + a => [corrinoid adenosyltranferase]-cob(II)inamide  (cytosol)
   Genes: (EcHS_A2588) or (EcHS_A1379) or (EcHS_A1379)

Genes: EcHS_A2116, EcHS_A2588, EcHS_A1379

Subsystem: adenosylcobinamideGDP salvage from cobinamide II